# Carbon metabolism - Shewanella sp. ANA-3
KEGG pathway shn01200
Organism: Shewanella sp. ANA-3 (Prokaryotes > Bacteria > other Gammaproteobacteria > Shewanella)
Derived from the reference map by orthology, which does not show that the pathway is active here.
Class: Pathway map

Pentose phosphate pathway (Pentose phosphate cycle) (module M00004, complete in this genome):
Step 1: beta-D-Glucose 6-phosphate => D-Glucono-1,5-lactone 6-phosphate. beta-D-Glucose 6-phosphate + NADP+ <=> D-Glucono-1,5-lactone 6-phosphate + NADPH + H+ (R02736, EC 1.1.1.363, 1.1.1.49). Catalysed by glucose-6-phosphate 1-dehydrogenase: Shewana3_2151. Alternatively: beta-D-Glucose 6-phosphate + NAD+ <=> D-Glucono-1,5-lactone 6-phosphate + NADH + H+ (R10907, EC 1.1.1.363). Catalysed by glucose-6-phosphate 1-dehydrogenase: Shewana3_2151.
Step 2: D-Glucono-1,5-lactone 6-phosphate => 6-Phospho-D-gluconate. D-Glucono-1,5-lactone 6-phosphate + H2O <=> 6-Phospho-D-gluconate (R02035, EC 3.1.1.31). Catalysed by 6-phosphogluconolactonase: Shewana3_2150.
Step 3: 6-Phospho-D-gluconate => D-Ribulose 5-phosphate. 6-Phospho-D-gluconate + NADP+ <=> D-Ribulose 5-phosphate + CO2 + NADPH + H+ (R01528, EC 1.1.1.44). Catalysed by 6-phosphogluconate dehydrogenase: Shewana3_1677. Alternatively: 6-Phospho-D-gluconate + NAD+ <=> D-Ribulose 5-phosphate + CO2 + NADH + H+ (R10221, EC 1.1.1.343). Catalysed by 6-phosphogluconate dehydrogenase: Shewana3_1677.
Step 4: D-Ribulose 5-phosphate <=> D-Xylulose 5-phosphate (R01529, EC 5.1.3.1). Catalysed by ribulose-phosphate 3-epimerase: Shewana3_3888.
Step 5: From the product of step 3: D-Ribulose 5-phosphate <=> D-Ribose 5-phosphate. D-Ribose 5-phosphate <=> D-Ribulose 5-phosphate (R01056, EC 5.3.1.6). Catalysed by ribose 5-phosphate isomerase A: Shewana3_0978.
Step 6: D-Ribose 5-phosphate + D-Xylulose 5-phosphate <=> Sedoheptulose 7-phosphate + D-Glyceraldehyde 3-phosphate. Sedoheptulose 7-phosphate + D-Glyceraldehyde 3-phosphate <=> D-Ribose 5-phosphate + D-Xylulose 5-phosphate (R01641, EC 2.2.1.1). Catalysed by transketolase: Shewana3_3353.
Step 7: Sedoheptulose 7-phosphate + D-Glyceraldehyde 3-phosphate <=> D-Erythrose 4-phosphate + D-Fructose 6-phosphate (R08575, EC 2.2.1.2). Catalysed by transaldolase: Shewana3_3147.
Step 8: D-Erythrose 4-phosphate + D-Xylulose 5-phosphate <=> D-Fructose 6-phosphate + D-Glyceraldehyde 3-phosphate. D-Fructose 6-phosphate + D-Glyceraldehyde 3-phosphate <=> D-Erythrose 4-phosphate + D-Xylulose 5-phosphate (R01067, EC 2.2.1.1). Catalysed by transketolase: Shewana3_3353.
Step 9: D-Fructose 6-phosphate <=> alpha-D-Glucose 6-phosphate. alpha-D-Glucose 6-phosphate <=> D-Fructose 6-phosphate (R13199, EC 5.3.1.9). Catalysed by glucose-6-phosphate isomerase: Shewana3_3148.
Step 10: alpha-D-Glucose 6-phosphate <=> beta-D-Glucose 6-phosphate (R02739, EC 5.3.1.9). Catalysed by glucose-6-phosphate isomerase: Shewana3_3148.

Citrate cycle (TCA cycle, Krebs cycle) (module M00009, complete in this genome):
Step 1: Acetyl-CoA + Oxaloacetate <=> Citrate. Citrate + CoA <=> Acetyl-CoA + H2O + Oxaloacetate (R00351, EC 2.3.3.1, 2.3.3.5). Catalysed by citrate synthase: Shewana3_1705; 2-methylcitrate synthase: Shewana3_3826.
Step 2: Citrate => Isocitrate. Citrate <=> cis-Aconitate + H2O (R01325, EC 4.2.1.3). Catalysed by aconitate hydratase 2 / 2-methylisocitrate dehydratase: Shewana3_0433. Then: Isocitrate <=> cis-Aconitate + H2O (R01900, EC 4.2.1.3). Catalysed by aconitate hydratase 2 / 2-methylisocitrate dehydratase: Shewana3_0433. Alternatively: Citrate <=> Isocitrate (R01324, EC 4.2.1.3). Catalysed by aconitate hydratase 2 / 2-methylisocitrate dehydratase: Shewana3_0433.
Step 3: Isocitrate => 2-Oxoglutarate. Isocitrate + NADP+ <=> Oxalosuccinate + NADPH + H+ (R01899, EC 1.1.1.42). Catalysed by isocitrate dehydrogenase: Shewana3_1750. Then: Oxalosuccinate <=> 2-Oxoglutarate + CO2 (R00268, EC 1.1.1.42). Catalysed by isocitrate dehydrogenase: Shewana3_1750. Alternatively: Isocitrate + NADP+ <=> 2-Oxoglutarate + CO2 + NADPH + H+ (R00267, EC 1.1.1.42). Catalysed by isocitrate dehydrogenase: Shewana3_1750. Alternatively: Isocitrate + NAD+ <=> 2-Oxoglutarate + CO2 + NADH + H+ (R00709, EC 1.1.1.41). Catalysed by isocitrate dehydrogenase (NAD+): Shewana3_2890.
Step 4: 2-Oxoglutarate + Enzyme N6-(lipoyl)lysine => [Dihydrolipoyllysine-residue succinyltransferase] S-succinyldihydrolipoyllysine. 2-Oxoglutarate + Thiamin diphosphate <=> 3-Carboxy-1-hydroxypropyl-ThPP + CO2 (R00621, EC 1.2.4.2). Catalysed by 2-oxoglutarate dehydrogenase E1 component: Shewana3_1710. Then: 3-Carboxy-1-hydroxypropyl-ThPP + Enzyme N6-(lipoyl)lysine <=> [Dihydrolipoyllysine-residue succinyltransferase] S-succinyldihydrolipoyllysine + Thiamin diphosphate (R03316, EC 1.2.4.2). Catalysed by 2-oxoglutarate dehydrogenase E1 component: Shewana3_1710. Alternatively: 2-Oxoglutarate + Enzyme N6-(lipoyl)lysine <=> [Dihydrolipoyllysine-residue succinyltransferase] S-succinyldihydrolipoyllysine + CO2 (R01700, EC 1.2.4.2). Catalysed by 2-oxoglutarate dehydrogenase E1 component: Shewana3_1710.
Step 5: [Dihydrolipoyllysine-residue succinyltransferase] S-succinyldihydrolipoyllysine => Succinyl-CoA + Enzyme N6-(dihydrolipoyl)lysine. Succinyl-CoA + Enzyme N6-(dihydrolipoyl)lysine <=> CoA + [Dihydrolipoyllysine-residue succinyltransferase] S-succinyldihydrolipoyllysine (R02570, EC 2.3.1.61). Catalysed by 2-oxoglutarate dehydrogenase E2 component (dihydrolipoamide succinyltransferase): Shewana3_1711.
Step 6: Enzyme N6-(dihydrolipoyl)lysine => Enzyme N6-(lipoyl)lysine. Enzyme N6-(dihydrolipoyl)lysine + NAD+ <=> Enzyme N6-(lipoyl)lysine + NADH + H+ (R07618, EC 1.8.1.4). Catalysed by dihydrolipoyl dehydrogenase: Shewana3_0428.
Step 7: Succinyl-CoA <=> Succinate. ATP + Succinate + CoA <=> ADP + Orthophosphate + Succinyl-CoA (R00405, EC 6.2.1.5). Catalysed by succinyl-CoA synthetase alpha subunit: Shewana3_1713; succinyl-CoA synthetase beta subunit: Shewana3_1712.
Step 8: Succinate <=> Fumarate. Quinone + Succinate <=> Hydroquinone + Fumarate (R02164, EC 1.3.5.1). Catalysed by succinate dehydrogenase flavoprotein subunit: Shewana3_1708; succinate dehydrogenase iron-sulfur subunit: Shewana3_1709; succinate dehydrogenase cytochrome b subunit: Shewana3_1706; succinate dehydrogenase membrane anchor subunit: Shewana3_1707.
Step 9: Fumarate <=> (S)-Malate. (S)-Malate <=> Fumarate + H2O (R01082, EC 4.2.1.2). Catalysed by fumarate hydratase, class I: Shewana3_2302.
Step 10: (S)-Malate <=> Oxaloacetate. (S)-Malate + NAD+ <=> Oxaloacetate + NADH + H+ (R00342, EC 1.1.1.37). Catalysed by malate dehydrogenase: Shewana3_3509.

Glycolysis, core module involving three-carbon compounds (module M00002, complete in this genome):
Step 1: Glycerone phosphate <=> D-Glyceraldehyde 3-phosphate. D-Glyceraldehyde 3-phosphate <=> Glycerone phosphate (R01015, EC 5.3.1.1). Catalysed by triosephosphate isomerase (TIM): Shewana3_1026.
Step 2: D-Glyceraldehyde 3-phosphate <=> 3-Phospho-D-glyceroyl phosphate. D-Glyceraldehyde 3-phosphate + Orthophosphate + NAD+ <=> 3-Phospho-D-glyceroyl phosphate + NADH + H+ (R01061, EC 1.2.1.12). Catalysed by glyceraldehyde 3-phosphate dehydrogenase (phosphorylating): Shewana3_2122, Shewana3_2124.
Step 3: 3-Phospho-D-glyceroyl phosphate <=> 3-Phospho-D-glycerate. ATP + 3-Phospho-D-glycerate <=> ADP + 3-Phospho-D-glyceroyl phosphate (R01512, EC 2.7.2.3). Catalysed by phosphoglycerate kinase: Shewana3_3351.
Step 4: 3-Phospho-D-glycerate <=> 2-Phospho-D-glycerate. 2-Phospho-D-glycerate <=> 3-Phospho-D-glycerate (R01518, EC 5.4.2.12). Catalysed by 2,3-bisphosphoglycerate-independent phosphoglycerate mutase: Shewana3_0051.
Step 5: 2-Phospho-D-glycerate <=> Phosphoenolpyruvate. 2-Phospho-D-glycerate <=> Phosphoenolpyruvate + H2O (R00658, EC 4.2.1.11). Catalysed by enolase 1/2/3: Shewana3_1116.
Step 6: Phosphoenolpyruvate => Pyruvate. ATP + Pyruvate <=> ADP + Phosphoenolpyruvate (R00200, EC 2.7.1.40). Catalysed by pyruvate kinase: Shewana3_2153.

Methylcitrate cycle (module M00982, complete in this genome):
Step 1: Oxaloacetate + Propanoyl-CoA <=> 2-Methylcitrate. 2-Methylcitrate + CoA <=> Propanoyl-CoA + Oxaloacetate + H2O (R00931, EC 2.3.3.5). Catalysed by 2-methylcitrate synthase: Shewana3_3826.
Step 2: 2-Methylcitrate => 2-Methyl-trans-aconitate. 2-Methylcitrate <=> 2-Methyl-trans-aconitate + H2O (R11263, EC 4.2.1.117). Catalysed by 2-methylcitrate dehydratase (2-methyl-trans-aconitate forming): Shewana3_3827.
Step 3: 2-Methyl-trans-aconitate <=> (Z)-But-2-ene-1,2,3-tricarboxylate (R11264, EC 5.3.3.-). Catalysed by 2-methylaconitate isomerase: Shewana3_3828.
Step 4: (Z)-But-2-ene-1,2,3-tricarboxylate <=> (2S,3R)-3-Hydroxybutane-1,2,3-tricarboxylate. (2S,3R)-3-Hydroxybutane-1,2,3-tricarboxylate <=> (Z)-But-2-ene-1,2,3-tricarboxylate + H2O (R04425, EC 4.2.1.99). Catalysed by aconitate hydratase 2 / 2-methylisocitrate dehydratase: Shewana3_0433.
Step 5: (2S,3R)-3-Hydroxybutane-1,2,3-tricarboxylate <=> Succinate. (2S,3R)-3-Hydroxybutane-1,2,3-tricarboxylate <=> Pyruvate + Succinate (R00409, EC 4.1.3.30). Catalysed by isocitrate/methylisocitrate lyase: Shewana3_2942; methylisocitrate lyase: Shewana3_3825.
Step 6: Succinate <=> Fumarate. Reaction R02164 (Shewana3_1708, Shewana3_1709, Shewana3_1706, Shewana3_1707), as in step 8 of module M00009.
Step 7: Fumarate <=> (S)-Malate. Reaction R01082 (Shewana3_2302), as in step 9 of module M00009.
Step 8: (S)-Malate <=> Oxaloacetate. Reaction R00342 (Shewana3_3509), as in step 10 of module M00009.

Glyoxylate cycle (module M00012, complete in this genome):
Step 1: Acetyl-CoA + Oxaloacetate <=> Citrate. Reaction R00351 (Shewana3_1705, Shewana3_3826), as in step 1 of module M00009.
Step 2: Citrate => cis-Aconitate. Reaction R01325 (Shewana3_0433), as in step 2 of module M00009.
Step 3: cis-Aconitate => Isocitrate. Reaction R01900 (Shewana3_0433), as in step 2 of module M00009.
Step 4: Isocitrate => Glyoxylate. Isocitrate <=> Succinate + Glyoxylate (R00479, EC 4.1.3.1). Catalysed by isocitrate/methylisocitrate lyase: Shewana3_2942.
Step 5: Acetyl-CoA + Glyoxylate <=> (S)-Malate. (S)-Malate + CoA <=> Acetyl-CoA + H2O + Glyoxylate (R00472, EC 2.3.3.9). Catalysed by malate synthase: Shewana3_2943.
Step 6: (S)-Malate <=> Oxaloacetate. Reaction R00342 (Shewana3_3509), as in step 10 of module M00009.

Entner-Doudoroff pathway, glucose-6P => glyceraldehyde-3P + pyruvate (module M00008, complete in this genome):
Step 1: beta-D-Glucose 6-phosphate => D-Glucono-1,5-lactone 6-phosphate. Reaction R02736 (Shewana3_2151), as in step 1 of module M00004.
Step 2: D-Glucono-1,5-lactone 6-phosphate => 6-Phospho-D-gluconate. Reaction R02035 (Shewana3_2150), as in step 2 of module M00004.
Step 3: 6-Phospho-D-gluconate => 2-Dehydro-3-deoxy-6-phospho-D-gluconate. 6-Phospho-D-gluconate <=> 2-Dehydro-3-deoxy-6-phospho-D-gluconate + H2O (R02036, EC 4.2.1.12). Catalysed by phosphogluconate dehydratase: Shewana3_2149.
Step 4: 2-Dehydro-3-deoxy-6-phospho-D-gluconate <=> D-Glyceraldehyde 3-phosphate + Pyruvate (R05605, EC 4.1.2.14). Catalysed by 2-dehydro-3-deoxyphosphogluconate aldolase / (4S)-4-hydroxy-2-oxoglutarate aldolase: Shewana3_2148.

Glycine cleavage system (module M00621, complete in this genome):
Step 1: Glycine + Lipoylprotein <=> [Protein]-S8-aminomethyldihydrolipoyllysine + CO2 (R03425, EC 1.4.4.2). Catalysed by glycine cleavage system P protein (glycine dehydrogenase): Shewana3_3499.
Step 2: [Protein]-S8-aminomethyldihydrolipoyllysine + Tetrahydrofolate <=> Dihydrolipoylprotein + 5,10-Methylenetetrahydrofolate + Ammonia (R04125, EC 2.1.2.10). Catalysed by glycine cleavage system T protein (aminomethyltransferase): Shewana3_3501.
Step 3: Dihydrolipoylprotein => Lipoylprotein. Dihydrolipoylprotein + NAD+ <=> Lipoylprotein + NADH + H+ (R03815, EC 1.8.1.4). Catalysed by dihydrolipoyl dehydrogenase: Shewana3_0428.
Step 4: From the substrate of step 2: Glycine + Tetrahydrofolate => Ammonia + 5,10-Methylenetetrahydrofolate. Glycine + Tetrahydrofolate + NAD+ <=> 5,10-Methylenetetrahydrofolate + Ammonia + CO2 + NADH + H+ (R01221, EC 1.4.1.27). Catalysed by glycine cleavage system P protein (glycine dehydrogenase): Shewana3_3499; dihydrolipoyl dehydrogenase: Shewana3_0428; glycine cleavage system T protein (aminomethyltransferase): Shewana3_3501; glycine cleavage system H protein: Shewana3_3500.

Serine biosynthesis, glycerate-3P => serine (module M00020, complete in this genome):
Step 1: 3-Phospho-D-glycerate => 3-Phosphonooxypyruvate. 3-Phospho-D-glycerate + NAD+ <=> 3-Phosphonooxypyruvate + NADH + H+ (R01513, EC 1.1.1.95). Catalysed by D-3-phosphoglycerate dehydrogenase / 2-oxoglutarate reductase: Shewana3_3416.
Step 2: 3-Phosphonooxypyruvate => O-Phospho-L-serine. O-Phospho-L-serine + 2-Oxoglutarate <=> 3-Phosphonooxypyruvate + L-Glutamate (R04173, EC 2.6.1.52). Catalysed by phosphoserine aminotransferase: Shewana3_1973.
Step 3: O-Phospho-L-serine => L-Serine. O-Phospho-L-serine + H2O <=> L-Serine + Orthophosphate (R00582, EC 3.1.3.3). Catalysed by phosphoserine phosphatase: Shewana3_1046.

Cysteine biosynthesis, serine => cysteine (module M00021, complete in this genome):
Step 1: L-Serine => O-Acetyl-L-serine. L-Serine + Acetyl-CoA <=> O-Acetyl-L-serine + CoA (R00586, EC 2.3.1.30). Catalysed by serine O-acetyltransferase: Shewana3_2282.
Step 2: O-Acetyl-L-serine + Hydrogen sulfide => L-Cysteine. O-Acetyl-L-serine + Hydrogen sulfide <=> L-Cysteine + Acetate (R00897, EC 2.5.1.47). Catalysed by cysteine synthase: Shewana3_1561.

Phosphate acetyltransferase-acetate kinase pathway, acetyl-CoA => acetate (module M00579, complete in this genome):
Step 1: Acetyl-CoA <=> Acetyl phosphate. Acetyl-CoA + Orthophosphate <=> CoA + Acetyl phosphate (R00230, EC 2.3.1.8). Catalysed by phosphate acetyltransferase: Shewana3_1551.
Step 2: Acetyl phosphate <=> Acetate. ATP + Acetate <=> ADP + Acetyl phosphate (R00315, EC 2.7.2.1). Catalysed by acetate kinase: Shewana3_1552.

Reductive pentose phosphate cycle (Calvin cycle) (module M00165, partly present):
Step 1: CO2 + D-Ribulose 1,5-bisphosphate => 3-Phospho-D-glycerate. Reaction R00024. No gene is listed for this step.
Step 2: 3-Phospho-D-glycerate <=> 3-Phospho-D-glyceroyl phosphate. Reaction R01512 (Shewana3_3351), as in step 3 of module M00002.
Step 3: 3-Phospho-D-glyceroyl phosphate <=> D-Glyceraldehyde 3-phosphate. Reaction R01061 (Shewana3_2122, Shewana3_2124), as in step 2 of module M00002.
Step 4: D-Glyceraldehyde 3-phosphate <=> Glycerone phosphate. Reaction R01015 (Shewana3_1026), as in step 1 of module M00002.
Step 5: D-Glyceraldehyde 3-phosphate + Glycerone phosphate <=> D-Fructose 1,6-bisphosphate. D-Fructose 1,6-bisphosphate <=> Glycerone phosphate + D-Glyceraldehyde 3-phosphate (R01068, EC 4.1.2.13). Catalysed by fructose-bisphosphate aldolase, class II: Shewana3_3350.
Step 6: D-Fructose 1,6-bisphosphate => D-Fructose 6-phosphate. D-Fructose 1,6-bisphosphate + H2O <=> D-Fructose 6-phosphate + Orthophosphate (R00762, EC 3.1.3.11). Catalysed by fructose-1,6-bisphosphatase I: Shewana3_0648.
Step 7: D-Fructose 6-phosphate + D-Glyceraldehyde 3-phosphate <=> D-Erythrose 4-phosphate + D-Xylulose 5-phosphate. Reaction R01067 (Shewana3_3353), as in step 8 of module M00004.
Step 8: D-Erythrose 4-phosphate + Glycerone phosphate => Sedoheptulose 1,7-bisphosphate. Sedoheptulose 1,7-bisphosphate <=> Glycerone phosphate + D-Erythrose 4-phosphate (R01829, EC 4.1.2.13). Catalysed by fructose-bisphosphate aldolase, class II: Shewana3_3350.
Step 9: From the product of step 7: D-Erythrose 4-phosphate + D-Fructose 6-phosphate <=> Sedoheptulose 7-phosphate + D-Glyceraldehyde 3-phosphate. Reaction R08575 (Shewana3_3147), as in step 7 of module M00004.
Step 10: From the product of step 8: Sedoheptulose 1,7-bisphosphate => Sedoheptulose 7-phosphate. Reaction R01845. No gene is listed for this step.
Step 11: Sedoheptulose 7-phosphate + D-Glyceraldehyde 3-phosphate <=> D-Ribose 5-phosphate + D-Xylulose 5-phosphate. Reaction R01641 (Shewana3_3353), as in step 6 of module M00004.
Step 12: D-Ribose 5-phosphate <=> D-Ribulose 5-phosphate. Reaction R01056 (Shewana3_0978), as in step 5 of module M00004.
Step 13: From the product of step 11: D-Xylulose 5-phosphate <=> D-Ribulose 5-phosphate. Reaction R01529 (Shewana3_3888), as in step 4 of module M00004.
Step 14: D-Ribulose 5-phosphate => D-Ribulose 1,5-bisphosphate. Reaction R01523. No gene is listed for this step.

Photorespiration (module M00532, partly present):
Step 1: D-Ribulose 1,5-bisphosphate => 2-Phosphoglycolate + 3-Phospho-D-glycerate. Reaction R03140. No gene is listed for this step.
Step 2: 2-Phosphoglycolate => Glycolate. Reaction R01334. No gene is listed for this step.
Step 3: Glycolate + Oxygen => Glyoxylate + Hydrogen peroxide. Reaction R00475. No gene is listed for this step.
Step 4: Hydrogen peroxide => Oxygen. 2 Hydrogen peroxide <=> Oxygen + 2 H2O (R00009, EC 1.11.1.6). Catalysed by catalase: Shewana3_0908, Shewana3_2683.
Step 5: From the product of step 3: Glyoxylate + L-Glutamate => 2-Oxoglutarate + Glycine. Glycine + 2-Oxoglutarate <=> Glyoxylate + L-Glutamate (R00372, EC 2.6.1.44). Catalysed by alanine-glyoxylate transaminase / serine-glyoxylate transaminase / serine-pyruvate transaminase: Shewana3_0360.
* Alternative to step 5: Glyoxylate => Glycine. L-Alanine + Glyoxylate <=> Pyruvate + Glycine (R00369, EC 2.6.1.44). Catalysed by alanine-glyoxylate transaminase / serine-glyoxylate transaminase / serine-pyruvate transaminase: Shewana3_0360.
Step 6: Glycine => L-Serine. 5,10-Methylenetetrahydrofolate + Glycine + H2O <=> Tetrahydrofolate + L-Serine (R00945, EC 2.1.2.1). Catalysed by glycine hydroxymethyltransferase: Shewana3_1094.
Step 7: L-Serine + Glyoxylate <=> Hydroxypyruvate + Glycine (R00588, EC 2.6.1.45). Catalysed by alanine-glyoxylate transaminase / serine-glyoxylate transaminase / serine-pyruvate transaminase: Shewana3_0360.
Step 8: Hydroxypyruvate => D-Glycerate. D-Glycerate + NAD+ <=> Hydroxypyruvate + NADH + H+ (R01388, EC 1.1.1.29). Catalysed by glycerate dehydrogenase: Shewana3_3201.
Step 9: D-Glycerate => 3-Phospho-D-glycerate. Reaction R01514. No gene is listed for this step.
Step 10: From the product of step 7: Glycine => Ammonia. Reaction R01221 (Shewana3_3499, Shewana3_0428, Shewana3_3501, Shewana3_3500), as in step 4 of module M00621.

C4-dicarboxylic acid cycle, phosphoenolpyruvate carboxykinase type (module M00170, partly present):
Step 1: Phosphoenolpyruvate => Oxaloacetate. Orthophosphate + Oxaloacetate <=> H2O + Phosphoenolpyruvate + CO2 (R00345, EC 4.1.1.31). Catalysed by phosphoenolpyruvate carboxylase: Shewana3_3906.
Step 2: Oxaloacetate <=> L-Aspartate. Reaction R00355. No gene is listed for this step.
Step 3: L-Aspartate <=> Oxaloacetate. Reaction R00355. No gene is listed for this step.
Step 4: Oxaloacetate => Phosphoenolpyruvate. ATP + Oxaloacetate <=> ADP + Phosphoenolpyruvate + CO2 (R00341, EC 4.1.1.49). Catalysed by phosphoenolpyruvate carboxykinase (ATP): Shewana3_0147.

Further reactions:
* Acetyl-CoA => Malonyl-CoA. ATP + Acetyl-CoA + HCO3- <=> ADP + Orthophosphate + Malonyl-CoA (R00742, EC 6.4.1.2). Catalysed by acetyl-CoA carboxylase biotin carboxyl carrier protein: Shewana3_0510.
* 3-Hydroxypropionyl-CoA => Propenoyl-CoA. 3-Hydroxypropionyl-CoA <=> Propenoyl-CoA + H2O (R03045, EC 4.2.1.17). Catalysed by 3-hydroxyacyl-CoA dehydrogenase / enoyl-CoA hydratase / 3-hydroxybutyryl-CoA epimerase: Shewana3_1461; 3-hydroxyacyl-CoA dehydrogenase / enoyl-CoA hydratase / 3-hydroxybutyryl-CoA epimerase / enoyl-CoA isomerase: Shewana3_0024.
* Crotonoyl-CoA <=> (S)-3-Hydroxybutanoyl-CoA. (S)-3-Hydroxybutanoyl-CoA <=> Crotonoyl-CoA + H2O (R03026, EC 4.2.1.17). Catalysed by 3-hydroxyacyl-CoA dehydrogenase / enoyl-CoA hydratase / 3-hydroxybutyryl-CoA epimerase: Shewana3_1461; 3-hydroxyacyl-CoA dehydrogenase / enoyl-CoA hydratase / 3-hydroxybutyryl-CoA epimerase / enoyl-CoA isomerase: Shewana3_0024.
* (S)-3-Hydroxybutanoyl-CoA <=> Acetoacetyl-CoA. (S)-3-Hydroxybutanoyl-CoA + NAD+ <=> Acetoacetyl-CoA + NADH + H+ (R01975, EC 1.1.1.35). Catalysed by 3-hydroxyacyl-CoA dehydrogenase / enoyl-CoA hydratase / 3-hydroxybutyryl-CoA epimerase: Shewana3_1461; 3-hydroxyacyl-CoA dehydrogenase / enoyl-CoA hydratase / 3-hydroxybutyryl-CoA epimerase / enoyl-CoA isomerase: Shewana3_0024.
* Acetoacetyl-CoA <=> Acetyl-CoA. 2 Acetyl-CoA <=> CoA + Acetoacetyl-CoA (R00238, EC 2.3.1.9). Catalysed by acetyl-CoA C-acetyltransferase: Shewana3_2771.
* Pyruvate => Phosphoenolpyruvate. ATP + Pyruvate + H2O <=> AMP + Phosphoenolpyruvate + Orthophosphate (R00199, EC 2.7.9.2). Catalysed by pyruvate, water dikinase: Shewana3_1736.
* (S)-Malate <=> Pyruvate. (S)-Malate + NAD+ <=> Pyruvate + CO2 + NADH + H+ (R00214, EC 1.1.1.38). Catalysed by malate dehydrogenase (oxaloacetate-decarboxylating): Shewana3_0750.
* Acetate => Acetyl-CoA. ATP + Acetate + CoA <=> AMP + Diphosphate + Acetyl-CoA (R00235, EC 6.2.1.1). Catalysed by acetyl-CoA synthetase: Shewana3_2523.
* Formate + Tetrahydrofolate => 10-Formyltetrahydrofolate. Tetrahydrofolate + Formate + ATP <=> ADP + Orthophosphate + 10-Formyltetrahydrofolate (R00943, EC 6.3.4.3). Catalysed by formate--tetrahydrofolate ligase: Shewana3_0560.
* 10-Formyltetrahydrofolate => 5,10-Methenyltetrahydrofolate. 5,10-Methenyltetrahydrofolate + H2O <=> 10-Formyltetrahydrofolate + H+ (R01655, EC 3.5.4.9). Catalysed by methylenetetrahydrofolate dehydrogenase (NADP+) / methenyltetrahydrofolate cyclohydrolase: Shewana3_2663.
* 5,10-Methenyltetrahydrofolate => 5,10-Methylenetetrahydrofolate. 5,10-Methylenetetrahydrofolate + NADP+ <=> 5,10-Methenyltetrahydrofolate + NADPH (R01220, EC 1.5.1.5). Catalysed by methylenetetrahydrofolate dehydrogenase (NADP+) / methenyltetrahydrofolate cyclohydrolase: Shewana3_2663.
* 5,10-Methylenetetrahydrofolate => 5-Methyltetrahydrofolate. 5-Methyltetrahydrofolate + NAD+ <=> 5,10-Methylenetetrahydrofolate + NADH + H+ (R07168, EC 1.5.1.54). Catalysed by methylenetetrahydrofolate reductase (NADH): Shewana3_3612.
* 3-Oxopropanoate => Acetyl-CoA. 3-Oxopropanoate + CoA + NAD+ <=> Acetyl-CoA + CO2 + NADH + H+ (R00705, EC 1.2.1.18, 1.2.1.27). Catalysed by malonate-semialdehyde dehydrogenase (acetylating) / methylmalonate-semialdehyde dehydrogenase: Shewana3_2770, Shewana3_3107.
* 3-Oxopropanoate => Acetyl-CoA. 3-Oxopropanoate + CoA + NADP+ <=> Acetyl-CoA + CO2 + NADPH + H+ (R00706, EC 1.2.1.18). Catalysed by malonate-semialdehyde dehydrogenase (acetylating) / methylmalonate-semialdehyde dehydrogenase: Shewana3_2770, Shewana3_3107.
* (S)-Malate <=> Pyruvate + CO2. (S)-Malate + NADP+ <=> Pyruvate + CO2 + NADPH + H+ (R00216, EC 1.1.1.40). Catalysed by malate dehydrogenase (oxaloacetate-decarboxylating)(NADP+): Shewana3_3669.
* D-Ribose 5-phosphate <=> 5-Phospho-alpha-D-ribose 1-diphosphate. ATP + D-Ribose 5-phosphate <=> AMP + 5-Phospho-alpha-D-ribose 1-diphosphate (R01049, EC 2.7.6.1). Catalysed by ribose-phosphate pyrophosphokinase: Shewana3_0765.
* Pyruvate => Acetyl-CoA. Pyruvate + CoA + NAD+ <=> Acetyl-CoA + CO2 + NADH + H+ (R00209, EC 1.2.1.104). Catalysed by pyruvate dehydrogenase E1 component: Shewana3_0426; dihydrolipoyl dehydrogenase: Shewana3_0428; pyruvate dehydrogenase E2 component (dihydrolipoyllysine-residue acetyltransferase): Shewana3_0427.
* Crotonoyl-CoA => Butanoyl-CoA. Butanoyl-CoA + NAD+ <=> Crotonoyl-CoA + NADH + H+ (R01171, EC 1.3.1.44). Catalysed by enoyl-[acyl-carrier protein] reductase / trans-2-enoyl-CoA reductase (NAD+): Shewana3_2655.
* 2-Oxoglutarate => Succinyl-CoA. 2-Oxoglutarate + CoA + NAD+ <=> Succinyl-CoA + CO2 + NADH + H+ (R08549, EC 1.2.1.105). Catalysed by 2-oxoglutarate dehydrogenase E1 component: Shewana3_1710; dihydrolipoyl dehydrogenase: Shewana3_0428; 2-oxoglutarate dehydrogenase E2 component (dihydrolipoamide succinyltransferase): Shewana3_1711.
* alpha-D-Glucose 6-phosphate <=> beta-D-Fructose 6-phosphate (R02740, EC 5.3.1.9). Catalysed by glucose-6-phosphate isomerase: Shewana3_3148.
* L-Serine => Ammonia + Pyruvate. L-Serine <=> Pyruvate + Ammonia (R00220, EC 4.3.1.17, 4.3.1.19). Catalysed by L-serine dehydratase: Shewana3_2295; threonine dehydratase: Shewana3_0359.
* Formate => CO2. Formate + NAD+ <=> H+ + CO2 + NADH (R00519, EC 1.17.1.9). Catalysed by formate dehydrogenase major subunit: Shewana3_3298, Shewana3_3916, Shewana3_3920; formate dehydrogenase iron-sulfur subunit: Shewana3_3917, Shewana3_3921; formate dehydrogenase subunit gamma: Shewana3_0709, Shewana3_2091, Shewana3_3918, Shewana3_3922.
* Formaldehyde => Formate. S-Formylglutathione + H2O <=> Formate + Glutathione (R00527, EC 3.1.2.12). Catalysed by S-formylglutathione hydrolase: Shewana3_1838.
* Formaldehyde => Formate. S-(Hydroxymethyl)glutathione + NAD+ <=> S-Formylglutathione + NADH + H+ (R06983, EC 1.1.1.284). Catalysed by S-(hydroxymethyl)glutathione dehydrogenase / alcohol dehydrogenase: Shewana3_1837.

Modules complete in this genome:
* Serine biosynthesis, glycerate-3P => serine (M00020)
* Cysteine biosynthesis, serine => cysteine (M00021)
* Citrate cycle, first carbon oxidation, oxaloacetate => 2-oxoglutarate (M00010)
* Citrate cycle, second carbon oxidation, 2-oxoglutarate => oxaloacetate (M00011)
* Glyoxylate cycle (M00012)
* Glycolysis, core module involving three-carbon compounds (M00002)
* Pentose phosphate pathway (Pentose phosphate cycle) (M00004)
* PRPP biosynthesis, ribose-5P => PRPP (M00005)
* Pentose phosphate pathway, oxidative phase, glucose-6P => ribulose-5P (M00006)
* Pentose phosphate pathway, non-oxidative phase, fructose-6P => ribose-5P (M00007)
* Entner-Doudoroff pathway, glucose-6P => glyceraldehyde-3P + pyruvate (M00008)
* Citrate cycle (TCA cycle, Krebs cycle) (M00009)
* Glycine cleavage system (M00621)
* Phosphate acetyltransferase-acetate kinase pathway, acetyl-CoA => acetate (M00579)
* CAM (Crassulacean acid metabolism), dark (M00168)
* Pyruvate oxidation, pyruvate => acetyl-CoA (M00307)
* Methylcitrate cycle (M00982)
